# 2-Oxocarboxylic acid metabolism - Solanum lycopersicum (tomato)
KEGG pathway sly01210
Organism: Solanum lycopersicum (tomato) (Eukaryotes > Plants > Eudicots > Nightshade family)
The steps and any description are KEGG's general ones. This genome's genes are matched to them by orthology.
Class: Pathway map

2-Oxocarboxylic acids, also called 2-oxo acids and alpha-keto acids, are the most elementary set of metabolites that includes pyruvate (2-oxopropanoate), 2-oxobutanoate, oxaloacetate (2-oxosuccinate) and 2-oxoglutarate. This diagram illustrates the architecture of chain extension and modification reaction modules for 2-oxocarboxylic acids. The chain extension module RM001 is a tricarboxylic pathway where acetyl-CoA derived carbon is used to extend the chain length by one. The chain modification modules RM002 (including RM032) and RM033, together with a reductive amination step (RC00006 or RC00036), generate basic and branched-chain amino acids, respectively. The modification module RM030 is used in the biosynthesis of glucosinolates, a class of plant secondary metabolites, for conversion to oxime followed by addition of thio-glucose moiety. Furthermore, the chain extension from 2-oxoadipate to 2-oxosuberate is followed by coenzyme B biosynthesis in methonogenic archaea.

Valine/isoleucine biosynthesis, pyruvate => valine / 2-oxobutanoate => isoleucine (module M00019, complete in this genome)
(1) Pyruvate => (S)-2-Acetolactate. (S)-2-Acetolactate + CO2 <=> 2 Pyruvate (R00226, EC 2.2.1.6). Catalysed by acetolactate synthase I/II/III large subunit: 101247891, 101254112, 101268696; acetolactate synthase I/III small subunit: 101252944, 101265999.
(2) (S)-2-Acetolactate <=> 3-Hydroxy-3-methyl-2-oxobutanoic acid (R05071, EC 1.1.1.86). Catalysed by ketol-acid reductoisomerase: 101257242, 101261134.
(3) 3-Hydroxy-3-methyl-2-oxobutanoic acid => (R)-2,3-Dihydroxy-3-methylbutanoate. (R)-2,3-Dihydroxy-3-methylbutanoate + NADP+ <=> 3-Hydroxy-3-methyl-2-oxobutanoic acid + NADPH + H+ (R04440, EC 1.1.1.86). Catalysed by ketol-acid reductoisomerase: 101257242, 101261134.
* Alternative to steps 2-3: (S)-2-Acetolactate => (R)-2,3-Dihydroxy-3-methylbutanoate. (R)-2,3-Dihydroxy-3-methylbutanoate + NADP+ <=> (S)-2-Acetolactate + NADPH + H+ (R04439, EC 1.1.1.86). Catalysed by ketol-acid reductoisomerase: 101257242, 101261134.
(4) (R)-2,3-Dihydroxy-3-methylbutanoate => 3-Methyl-2-oxobutanoic acid. (R)-2,3-Dihydroxy-3-methylbutanoate <=> 3-Methyl-2-oxobutanoic acid + H2O (R04441, EC 4.2.1.9). Catalysed by dihydroxy-acid dehydratase: 101246533, 101264707.
(5) 3-Methyl-2-oxobutanoic acid <=> L-Valine. L-Valine + 2-Oxoglutarate <=> 3-Methyl-2-oxobutanoic acid + L-Glutamate (R01214, EC 2.6.1.42). Catalysed by branched-chain amino acid aminotransferase: 101245812, 101251085, 101253875, 101254608, 101261313, 101265804.
(6) New starting compound: 2-Oxobutanoate => (S)-2-Aceto-2-hydroxybutanoate. Pyruvate + 2-Oxobutanoate <=> (S)-2-Aceto-2-hydroxybutanoate + CO2 (R08648, EC 2.2.1.6). Catalysed by acetolactate synthase I/II/III large subunit: 101247891, 101254112, 101268696; acetolactate synthase I/III small subunit: 101252944, 101265999.
(7) (S)-2-Aceto-2-hydroxybutanoate <=> (R)-3-Hydroxy-3-methyl-2-oxopentanoate (R05069, EC 1.1.1.86). Catalysed by ketol-acid reductoisomerase: 101257242, 101261134.
(8) (R)-3-Hydroxy-3-methyl-2-oxopentanoate => (R)-2,3-Dihydroxy-3-methylpentanoate. (R)-2,3-Dihydroxy-3-methylpentanoate + NADP+ <=> (R)-3-Hydroxy-3-methyl-2-oxopentanoate + NADPH + H+ (R05068, EC 1.1.1.86). Catalysed by ketol-acid reductoisomerase: 101257242, 101261134.
(9) (R)-2,3-Dihydroxy-3-methylpentanoate => (S)-3-Methyl-2-oxopentanoic acid. (R)-2,3-Dihydroxy-3-methylpentanoate <=> (S)-3-Methyl-2-oxopentanoic acid + H2O (R05070, EC 4.2.1.9). Catalysed by dihydroxy-acid dehydratase: 101246533, 101264707.
(10) (S)-3-Methyl-2-oxopentanoic acid <=> L-Isoleucine. L-Isoleucine + 2-Oxoglutarate <=> (S)-3-Methyl-2-oxopentanoic acid + L-Glutamate (R02199, EC 2.6.1.42). Catalysed by branched-chain amino acid aminotransferase: 101245812, 101251085, 101253875, 101254608, 101261313, 101265804.

Citrate cycle, first carbon oxidation, oxaloacetate => 2-oxoglutarate (module M00010, complete in this genome)
(1) Oxaloacetate + Acetyl-CoA => Citrate. Citrate + CoA <=> Acetyl-CoA + H2O + Oxaloacetate (R00351, EC 2.3.3.1). Catalysed by citrate synthase: 101249011, 101258079, 101260902.
(2) Citrate => Isocitrate. Citrate <=> cis-Aconitate + H2O (R01325, EC 4.2.1.3). Catalysed by aconitate hydratase: 101248455, 101254008. Then: Isocitrate <=> cis-Aconitate + H2O (R01900, EC 4.2.1.3). Catalysed by aconitate hydratase: 101248455, 101254008. Alternatively: Citrate <=> Isocitrate (R01324, EC 4.2.1.3). Catalysed by aconitate hydratase: 101248455, 101254008.
(3) Isocitrate => 2-Oxoglutarate. Isocitrate + NADP+ <=> Oxalosuccinate + NADPH + H+ (R01899, EC 1.1.1.42). Catalysed by isocitrate dehydrogenase: 101248445, 101255848, 101268602. Then: Oxalosuccinate <=> 2-Oxoglutarate + CO2 (R00268, EC 1.1.1.42). Catalysed by isocitrate dehydrogenase: 101248445, 101255848, 101268602. Alternatively: Isocitrate + NADP+ <=> 2-Oxoglutarate + CO2 + NADPH + H+ (R00267, EC 1.1.1.42). Catalysed by isocitrate dehydrogenase: 101248445, 101255848, 101268602. Alternatively: Isocitrate + NAD+ <=> 2-Oxoglutarate + CO2 + NADH + H+ (R00709, EC 1.1.1.41). Catalysed by isocitrate dehydrogenase (NAD+): 101246168, 101246460, ICDH1 (101251730), 101253647.

Ornithine biosynthesis, glutamate => ornithine (module M00028, complete in this genome)
(1) L-Glutamate => N-Acetyl-L-glutamate. Acetyl-CoA + L-Glutamate <=> CoA + N-Acetyl-L-glutamate (R00259, EC 2.3.1.1). Catalysed by glutamate N-acetyltransferase / amino-acid N-acetyltransferase: 101265059; amino-acid N-acetyltransferase: 100301981, 101264475.
(2) N-Acetyl-L-glutamate => N-Acetyl-L-glutamate 5-phosphate. ATP + N-Acetyl-L-glutamate <=> ADP + N-Acetyl-L-glutamate 5-phosphate (R02649, EC 2.7.2.8). Catalysed by acetylglutamate kinase: NAGK (101267182).
(3) N-Acetyl-L-glutamate 5-phosphate => N-Acetyl-L-glutamate 5-semialdehyde. N-Acetyl-L-glutamate 5-semialdehyde + Orthophosphate + NADP+ <=> N-Acetyl-L-glutamate 5-phosphate + NADPH + H+ (R03443, EC 1.2.1.38). Catalysed by N-acetyl-gamma-glutamyl-phosphate reductase: 101252029.
(4) N-Acetyl-L-glutamate 5-semialdehyde => N-Acetylornithine. N-Acetylornithine + 2-Oxoglutarate <=> N-Acetyl-L-glutamate 5-semialdehyde + L-Glutamate (R02283, EC 2.6.1.11). Catalysed by acetylornithine aminotransferase: NAOAT (101245573).
(5) N-Acetylornithine => L-Ornithine. N-Acetylornithine + H2O <=> Acetate + L-Ornithine (R00669, EC 3.5.1.14, 3.5.1.16). Catalysed by acetylornithine deacetylase: 101267549, 101267833, NAOD (101268129); aminoacylase: 101248259, 543751. Alternatively: N-Acetylornithine + L-Glutamate <=> L-Ornithine + N-Acetyl-L-glutamate (R02282, EC 2.3.1.35). Catalysed by glutamate N-acetyltransferase / amino-acid N-acetyltransferase: 101265059.

Leucine biosynthesis, 2-oxoisovalerate => 2-oxoisocaproate (module M00432, complete in this genome)
(1) 3-Methyl-2-oxobutanoic acid + Acetyl-CoA => alpha-Isopropylmalate. alpha-Isopropylmalate + CoA <=> Acetyl-CoA + 3-Methyl-2-oxobutanoic acid + H2O (R01213, EC 2.3.3.13). Catalysed by 2-isopropylmalate synthase: 101245066, IPMS2 (101251907), 101252796, 104648641.
(2) alpha-Isopropylmalate => (2R,3S)-3-Isopropylmalate. alpha-Isopropylmalate <=> 2-Isopropylmaleate + H2O (R03968, EC 4.2.1.33). Catalysed by 3-isopropylmalate/(R)-2-methylmalate dehydratase large subunit: 101244614, 101266391; 3-isopropylmalate/(R)-2-methylmalate dehydratase small subunit: 101250813. Then: (2R,3S)-3-Isopropylmalate <=> 2-Isopropylmaleate + H2O (R04001, EC 4.2.1.33). Catalysed by 3-isopropylmalate/(R)-2-methylmalate dehydratase large subunit: 101244614, 101266391; 3-isopropylmalate/(R)-2-methylmalate dehydratase small subunit: 101250813.
(3) (2R,3S)-3-Isopropylmalate => 4-Methyl-2-oxopentanoate. (2R,3S)-3-Isopropylmalate + NAD+ <=> (2S)-2-Isopropyl-3-oxosuccinate + NADH + H+ (R04426, EC 1.1.1.85). Catalysed by 3-isopropylmalate dehydrogenase: 101247914. Then: 4-Methyl-2-oxopentanoate + CO2 <=> (2S)-2-Isopropyl-3-oxosuccinate (R01652). Non-enzymatic.

Isoleucine biosynthesis, pyruvate => 2-oxobutanoate (module M00535, partly present)
(1) Pyruvate => (R)-2-Methylmalate. Reaction R07399. No gene is listed for this step.
(2) (R)-2-Methylmalate => 2-Methylmaleate. (R)-2-Methylmalate <=> 2-Methylmaleate + H2O (R03896, EC 4.2.1.35). Catalysed by 3-isopropylmalate/(R)-2-methylmalate dehydratase large subunit: 101244614, 101266391; 3-isopropylmalate/(R)-2-methylmalate dehydratase small subunit: 101250813.
(3) 2-Methylmaleate => D-erythro-3-Methylmalate. 2-Methylmaleate + H2O <=> D-erythro-3-Methylmalate (R03898, EC 4.2.1.35). Catalysed by 3-isopropylmalate/(R)-2-methylmalate dehydratase large subunit: 101244614, 101266391; 3-isopropylmalate/(R)-2-methylmalate dehydratase small subunit: 101250813.
(4) D-erythro-3-Methylmalate => 2-Oxobutanoate. 2-Oxobutanoate + CO2 + NADH + H+ <=> D-erythro-3-Methylmalate + NAD+ (R00994, EC 1.1.1.85). Catalysed by 3-isopropylmalate dehydrogenase: 101247914.

Further reactions
* L-Aspartate => 4-Phospho-L-aspartate. ATP + L-Aspartate <=> ADP + 4-Phospho-L-aspartate (R00480, EC 2.7.2.4). Catalysed by aspartate kinase: 101258399.
* 4-Phospho-L-aspartate => L-Aspartate 4-semialdehyde. L-Aspartate 4-semialdehyde + Orthophosphate + NADP+ <=> 4-Phospho-L-aspartate + NADPH + H+ (R02291, EC 1.2.1.11). Catalysed by aspartate-semialdehyde dehydrogenase: 101258686.
* 2-Oxoglutarate <=> L-Glutamate. L-Alanine + 2-Oxoglutarate <=> Pyruvate + L-Glutamate (R00258, EC 2.6.1.2). Catalysed by alanine transaminase: 101246035, 101246328, 101260239; glutamate--glyoxylate aminotransferase: 101251709, 101265236.
* Links 2-Oxoglutarate + L-Phenylalanine and L-Glutamate + Phenylpyruvate. L-Phenylalanine + 2-Oxoglutarate <=> Phenylpyruvate + L-Glutamate (R00694, EC 2.6.1.1). Catalysed by aspartate aminotransferase, chloroplastic: 101261642; aspartate aminotransferase, cytoplasmic: 101244012, 101260072; aspartate aminotransferase, mitochondrial: 101244094, 101264873.
* Links 2-Oxoglutarate + L-Tyrosine and L-Glutamate + 3-(4-Hydroxyphenyl)pyruvate. L-Tyrosine + 2-Oxoglutarate <=> 3-(4-Hydroxyphenyl)pyruvate + L-Glutamate (R00734, EC 2.6.1.1). Catalysed by aspartate aminotransferase, chloroplastic: 101261642; aspartate aminotransferase, cytoplasmic: 101244012, 101260072; aspartate aminotransferase, mitochondrial: 101244094, 101264873.
* 2-Oxoglutarate => Succinyl-CoA. 2-Oxoglutarate + CoA + NAD+ <=> Succinyl-CoA + CO2 + NADH + H+ (R08549, EC 1.2.1.105). Catalysed by 2-oxoglutarate dehydrogenase E1 component: 101259749, 101264112; dihydrolipoyl dehydrogenase: 101245293, 101245444, 101246429, 544237; 2-oxoglutarate dehydrogenase E2 component (dihydrolipoamide succinyltransferase): alpha-kGDH (101258624), 101268590.
* 2-Oxoadipate => Glutaryl-CoA. 2-Oxoadipate + CoA + NAD+ <=> Glutaryl-CoA + CO2 + NADH + H+ (R01933, EC 1.2.1.-). Catalysed by dihydrolipoyl dehydrogenase: 101245293, 101245444, 101246429, 544237; 2-oxoglutarate dehydrogenase E2 component (dihydrolipoamide succinyltransferase): alpha-kGDH, 101268590.
* Pyruvate => Acetyl-CoA. Pyruvate + CoA + NAD+ <=> Acetyl-CoA + CO2 + NADH + H+ (R00209, EC 1.2.1.104). Catalysed by pyruvate dehydrogenase E1 component subunit alpha: 101256355, 101256654, 101258551, 543639; pyruvate dehydrogenase E1 component subunit beta: 101248181, 101252977, 101254693, 101266731, 101268205; dihydrolipoyl dehydrogenase: 101245293, 101245444, 101246429, 544237; pyruvate dehydrogenase E2 component (dihydrolipoyllysine-residue acetyltransferase): 101244498, 101257033, 101257857, 101264480.
* 3-Methyl-2-oxobutanoic acid => 2-Methylpropanoyl-CoA. 3-Methyl-2-oxobutanoic acid + CoA + NAD+ <=> 2-Methylpropanoyl-CoA + CO2 + NADH + H+ (R01210, EC 1.2.1.25). Catalysed by 2-oxoisovalerate dehydrogenase E1 component subunit alpha: 101244007, 101254378, 101267118, 778303; 2-oxoisovalerate dehydrogenase E1 component subunit beta: 101254327; dihydrolipoyl dehydrogenase: 101245293, 101245444, 101246429, 544237; 2-oxoisovalerate dehydrogenase E2 component (dihydrolipoyl transacylase): 101258692.
* 2-Oxobutanoate <=> (S)-2-Aminobutanoate. (S)-2-Aminobutanoate + 2-Oxoglutarate <=> 2-Oxobutanoate + L-Glutamate (R10991, EC 2.6.1.42). Catalysed by branched-chain amino acid aminotransferase: 101245812, 101251085, 101253875, 101254608, 101261313, 101265804.
* 2-Oxobutanoate <=> (S)-2-Aminobutanoate. L-Alanine + 2-Oxobutanoate <=> Pyruvate + (S)-2-Aminobutanoate (R10992, EC 2.6.1.44). Catalysed by alanine-glyoxylate transaminase / (R)-3-amino-2-methylpropionate-pyruvate transaminase: 101247011, 101268729.
* (S)-3-Methyl-2-oxopentanoic acid => (S)-2-Methylbutanoyl-CoA. (S)-3-Methyl-2-oxopentanoic acid + CoA + NAD+ <=> (S)-2-Methylbutanoyl-CoA + CO2 + NADH + H+ (R03171, EC 1.2.1.25). Catalysed by 2-oxoisovalerate dehydrogenase E1 component subunit alpha: 101244007, 101254378, 101267118, 778303; 2-oxoisovalerate dehydrogenase E1 component subunit beta: 101254327; dihydrolipoyl dehydrogenase: 101245293, 101245444, 101246429, 544237; 2-oxoisovalerate dehydrogenase E2 component (dihydrolipoyl transacylase): 101258692.
* Oxaloacetate <=> L-Aspartate. L-Aspartate + 2-Oxoglutarate <=> Oxaloacetate + L-Glutamate (R00355, EC 2.6.1.1). Catalysed by aspartate aminotransferase, chloroplastic: 101261642; aspartate aminotransferase, cytoplasmic: 101244012, 101260072; aspartate aminotransferase, mitochondrial: 101244094, 101264873.
* alpha-Isopropylmalate => (2R,3S)-3-Isopropylmalate. (2R,3S)-3-Isopropylmalate <=> alpha-Isopropylmalate (R10170, EC 4.2.1.33). Catalysed by 3-isopropylmalate/(R)-2-methylmalate dehydratase large subunit: 101244614, 101266391; 3-isopropylmalate/(R)-2-methylmalate dehydratase small subunit: 101250813.
* (2R,3S)-3-Isopropylmalate => 4-Methyl-2-oxopentanoate. (2R,3S)-3-Isopropylmalate + NAD+ <=> 4-Methyl-2-oxopentanoate + CO2 + NADH + H+ (R10052, EC 1.1.1.85). Catalysed by 3-isopropylmalate dehydrogenase: 101247914.
* 4-Methyl-2-oxopentanoate <=> L-Leucine. L-Leucine + 2-Oxoglutarate <=> 4-Methyl-2-oxopentanoate + L-Glutamate (R01090, EC 2.6.1.42). Catalysed by branched-chain amino acid aminotransferase: 101245812, 101251085, 101253875, 101254608, 101261313, 101265804.
* 4-Methyl-2-oxopentanoate => 3-Methylbutanoyl-CoA. 4-Methyl-2-oxopentanoate + CoA + NAD+ <=> 3-Methylbutanoyl-CoA + CO2 + NADH + H+ (R01651, EC 1.2.1.25). Catalysed by 2-oxoisovalerate dehydrogenase E1 component subunit alpha: 101244007, 101254378, 101267118, 778303; 2-oxoisovalerate dehydrogenase E1 component subunit beta: 101254327; dihydrolipoyl dehydrogenase: 101245293, 101245444, 101246429, 544237; 2-oxoisovalerate dehydrogenase E2 component (dihydrolipoyl transacylase): 101258692.
* L-Alanine <=> Pyruvate. L-Alanine + Glyoxylate <=> Pyruvate + Glycine (R00369, EC 2.6.1.44). Catalysed by alanine-glyoxylate transaminase / (R)-3-amino-2-methylpropionate-pyruvate transaminase: 101247011, 101268729; alanine-glyoxylate transaminase / serine-glyoxylate transaminase / serine-pyruvate transaminase: 101055519; glutamate--glyoxylate aminotransferase: 101251709, 101265236.
* Indolylmethylthiohydroximate => Indolylmethyl-desulfoglucosinolate. Indolylmethylthiohydroximate + UDP-glucose <=> Indolylmethyl-desulfoglucosinolate + UDP (R08164, EC 2.4.1.195). Catalysed by N-hydroxythioamide S-beta-glucosyltransferase: 101251379.
* 2-(2'-Methylthio)ethylmalic acid <=> 3-(2'-Methylthio)ethylmalic acid (R08620, EC 4.2.1.170). Catalysed by 3-isopropylmalate/(R)-2-methylmalate dehydratase large subunit: 101244614, 101266391.
* Links 2-Oxo-5-methylthiopentanoic acid and Homomethionine. 2-Oxo-5-methylthiopentanoic acid + L-Amino acid <=> Homomethionine + 2-Oxo acid (R08622, EC 2.6.1.-). Catalysed by branched-chain amino acid aminotransferase: 101245812, 101251085, 101253875, 101254608, 101261313, 101265804.
* 4-Methylthiobutylthiohydroximate => 3-Methylthiopropyl-desulfoglucosinolate. 4-Methylthiobutylthiohydroximate + UDP-glucose <=> 3-Methylthiopropyl-desulfoglucosinolate + UDP (R08668, EC 2.4.1.195). Catalysed by N-hydroxythioamide S-beta-glucosyltransferase: 101251379.
* 2-(3'-Methylthio)propylmalic acid <=> 3-(3'-Methylthio)propylmalic acid (R08624, EC 4.2.1.170). Catalysed by 3-isopropylmalate/(R)-2-methylmalate dehydratase large subunit: 101244614, 101266391.
* Links 2-Oxo-6-methylthiohexanoic acid and Dihomomethionine. 2-Oxo-6-methylthiohexanoic acid + L-Amino acid <=> Dihomomethionine + 2-Oxo acid (R08626, EC 2.6.1.-). Catalysed by branched-chain amino acid aminotransferase: 101245812, 101251085, 101253875, 101254608, 101261313, 101265804.
* 2-(4'-Methylthio)butylmalic acid <=> 3-(4'-Methylthio)butylmalic acid (R08628, EC 4.2.1.170). Catalysed by 3-isopropylmalate/(R)-2-methylmalate dehydratase large subunit: 101244614, 101266391.
* 2-(5'-Methylthio)pentylmalic acid <=> 3-(5'-Methylthio)pentylmalic acid (R08634, EC 4.2.1.170). Catalysed by 3-isopropylmalate/(R)-2-methylmalate dehydratase large subunit: 101244614, 101266391.
* 2-(6'-Methylthio)hexylmalic acid <=> 3-(6'-Methylthio)hexylmalic acid (R08641, EC 4.2.1.170). Catalysed by 3-isopropylmalate/(R)-2-methylmalate dehydratase large subunit: 101244614, 101266391.
* 2-(7'-Methylthio)heptylmalic acid <=> 3-(7'-Methylthio)heptylmalic acid (R08645, EC 4.2.1.170). Catalysed by 3-isopropylmalate/(R)-2-methylmalate dehydratase large subunit: 101244614, 101266391.
* Phenylacetothiohydroximate => Benzyl-desulfoglucosinolate. UDP-glucose + Phenylacetothiohydroximate <=> UDP + Desulfoglucotropeolin (R03213, EC 2.4.1.195). Catalysed by N-hydroxythioamide S-beta-glucosyltransferase: 101251379.

Modules complete in this genome
* Valine/isoleucine biosynthesis, pyruvate => valine / 2-oxobutanoate => isoleucine (M00019)
* Ornithine biosynthesis, glutamate => ornithine (M00028)
* Citrate cycle, first carbon oxidation, oxaloacetate => 2-oxoglutarate (M00010)
* Citrate cycle, second carbon oxidation, 2-oxoglutarate => oxaloacetate (M00011)
* Leucine biosynthesis, 2-oxoisovalerate => 2-oxoisocaproate (M00432)
* Pyruvate oxidation, pyruvate => acetyl-CoA (M00307)

Related pathways
* Citrate cycle (TCA cycle); Arginine biosynthesis; Alanine, aspartate and glutamate metabolism; Glycine, serine and threonine metabolism; Cysteine and methionine metabolism; Valine, leucine and isoleucine biosynthesis; Lysine biosynthesis; Lysine degradation; Pyruvate metabolism; Propanoate metabolism; Glucosinolate biosynthesis
